L_lactis_310 (DriesClose/Validation-PaRMMoSaHN): pyrimidine ribonucleosides salvage I
Organism: an organism or community that the file does not name
22 reactions and 1 gene.

1. ATP:cytidine 5'-phosphotransferase, EC 2.7.1.48
   ATP + Cytidine => H+ + ADP + CMP  (cytosol)
   Genes: MAHDIM_09355

2. UTP:cytidine 5'-phosphotransferase, EC 2.7.1.48
   UTP + Cytidine => H+ + UDP + CMP  (cytosol)
   Genes: MAHDIM_09355

3. GTP:cytidine 5'-phosphotransferase, EC 2.7.1.48
   GTP + Cytidine => H+ + GDP + CMP  (cytosol)
   Genes: MAHDIM_09355

4. ITP:cytidine 5'-phosphotransferase, EC 2.7.1.48
   Cytidine + ITP => H+ + CMP + IDP  (cytosol)
   Genes: MAHDIM_09355

5. dATP:cytidine 5'-phosphotransferase, EC 2.7.1.48
   Cytidine + dATP => H+ + CMP + dADP  (cytosol)
   Genes: MAHDIM_09355

6. Cytidine aminohydrolase, EC 3.5.4.5, 3.5.4.14
   H2O + H+ + Cytidine => NH3 + Uridine  (cytosol)

7. ATP:uridine 5'-phosphotransferase, EC 2.7.1.48
   ATP + Uridine => H+ + ADP + UMP  (cytosol)
   Genes: MAHDIM_09355

8. UTP:uridine 5'-phosphotransferase, EC 2.7.1.48
   UTP + Uridine => H+ + UDP + UMP  (cytosol)
   Genes: MAHDIM_09355

9. GTP:uridine 5'-phosphotransferase, EC 2.7.1.48
   GTP + Uridine => H+ + UMP + GDP  (cytosol)
   Genes: MAHDIM_09355

10. ITP:uridine 5'-phosphotransferase, EC 2.7.1.48
   ITP + Uridine => H+ + UMP + IDP  (cytosol)
   Genes: MAHDIM_09355

11. dATP:uridine 5'-phosphotransferase, EC 2.7.1.48
   Uridine + dATP => H+ + UMP + dADP  (cytosol)
   Genes: MAHDIM_09355

12. dGTP:uridine 5'-phosphotransferase, EC 2.7.1.48
   Uridine + dGTP => H+ + UMP + dGDP  (cytosol)
   Genes: MAHDIM_09355

13. dTTP:uridine 5'-phosphotransferase, EC 2.7.1.48
   Uridine + TTP => H+ + UMP + dTDP  (cytosol)
   Genes: MAHDIM_09355

14. dCTP:uridine 5'-phosphotransferase, EC 2.7.1.48
   Uridine + dCTP => H+ + UMP + dCDP  (cytosol)
   Genes: MAHDIM_09355

15. dUTP:uridine 5'-phosphotransferase, EC 2.7.1.48
   Uridine + dUTP => H+ + UMP + dUDP  (cytosol)
   Genes: MAHDIM_09355

16. dGTP:cytidine 5'-phosphotransferase, EC 2.7.1.48
   Cytidine + dGTP => H+ + CMP + dGDP  (cytosol)
   Genes: MAHDIM_09355

17. dTTP:cytidine 5'-phosphotransferase, EC 2.7.1.48
   Cytidine + TTP => H+ + CMP + dTDP  (cytosol)
   Genes: MAHDIM_09355

18. dCTP:cytidine 5'-phosphotransferase, EC 2.7.1.48
   Cytidine + dCTP => H+ + CMP + dCDP  (cytosol)
   Genes: MAHDIM_09355

19. dUTP:cytidine 5'-phosphotransferase, EC 2.7.1.48
   Cytidine + dUTP => H+ + CMP + dUDP  (cytosol)
   Genes: MAHDIM_09355

20. Deoxycytidine aminohydrolase, EC 3.5.4.5, 3.5.4.14
   H2O + H+ + Deoxycytidine => NH3 + Deoxyuridine  (cytosol)

21. 5'-deoxy-5-fluorocytidine aminohydrolase, EC 3.5.4.5, 3.5.4.14
   H2O + H+ + 5'-Deoxy-5-fluorocytidine => NH3 + Doxifluridine  (cytosol)

22. ATP:5-fluorouridine 5'-phosphotransferase, EC 2.7.1.48
   ATP + 5-Fluorouridine => ADP + 5-Fluorouridine monophosphate  (cytosol)
   Genes: MAHDIM_09355